Purine metabolism - Streptococcus suis SS12 (serotype 1/2)
KEGG pathway suo00230
Organism: Streptococcus suis SS12 (serotype 1/2) (Prokaryotes > Bacteria > Bacilli > Streptococcus)
The steps and any description are KEGG's general ones. This genome's genes are matched to them by orthology.
Class: Metabolism > Nucleotide metabolism

## De novo purine biosynthesis, PRPP + glutamine => IMP (module M00048, complete in this genome)
1) 5-Phospho-alpha-D-ribose 1-diphosphate + L-Glutamine => 5-Phosphoribosylamine. 5-Phosphoribosylamine + Diphosphate + L-Glutamate <=> L-Glutamine + 5-Phospho-alpha-D-ribose 1-diphosphate + H2O (R01072, EC 2.4.2.14). Catalysed by amidophosphoribosyltransferase: SSU12_0029.
2) 5-Phosphoribosylamine => 5'-Phosphoribosylglycinamide. ATP + 5-Phosphoribosylamine + Glycine <=> ADP + Orthophosphate + 5'-Phosphoribosylglycinamide (R04144, EC 6.3.4.13). Catalysed by phosphoribosylamine---glycine ligase: SSU12_0033.
3) 5'-Phosphoribosylglycinamide => 5'-Phosphoribosyl-N-formylglycinamide. 10-Formyltetrahydrofolate + 5'-Phosphoribosylglycinamide <=> Tetrahydrofolate + 5'-Phosphoribosyl-N-formylglycinamide (R04325, EC 2.1.2.2). Catalysed by phosphoribosylglycinamide formyltransferase 1: purN (SSU12_0031).
4) 5'-Phosphoribosyl-N-formylglycinamide => 2-(Formamido)-N1-(5'-phosphoribosyl)acetamidine. ATP + 5'-Phosphoribosyl-N-formylglycinamide + L-Glutamine + H2O <=> ADP + Orthophosphate + 2-(Formamido)-N1-(5'-phosphoribosyl)acetamidine + L-Glutamate (R04463, EC 6.3.5.3). Catalysed by phosphoribosylformylglycinamidine synthase: SSU12_0028.
5) 2-(Formamido)-N1-(5'-phosphoribosyl)acetamidine => Aminoimidazole ribotide. ATP + 2-(Formamido)-N1-(5'-phosphoribosyl)acetamidine <=> ADP + Orthophosphate + Aminoimidazole ribotide (R04208, EC 6.3.3.1). Catalysed by phosphoribosylformylglycinamidine cyclo-ligase: SSU12_0030.
6) Aminoimidazole ribotide => 5-Carboxyamino-1-(5-phospho-D-ribosyl)imidazole. ATP + Aminoimidazole ribotide + HCO3- <=> ADP + Orthophosphate + 5-Carboxyamino-1-(5-phospho-D-ribosyl)imidazole (R07404, EC 6.3.4.18). Catalysed by 5-(carboxyamino)imidazole ribonucleotide synthase: purK (SSU12_0035).
7) 5-Carboxyamino-1-(5-phospho-D-ribosyl)imidazole <=> 1-(5-Phospho-D-ribosyl)-5-amino-4-imidazolecarboxylate (R07405, EC 5.4.99.18). Catalysed by 5-(carboxyamino)imidazole ribonucleotide mutase: SSU12_0034.
8) 1-(5-Phospho-D-ribosyl)-5-amino-4-imidazolecarboxylate <=> 1-(5'-Phosphoribosyl)-5-amino-4-(N-succinocarboxamide)-imidazole. ATP + 1-(5-Phospho-D-ribosyl)-5-amino-4-imidazolecarboxylate + L-Aspartate <=> ADP + Orthophosphate + 1-(5'-Phosphoribosyl)-5-amino-4-(N-succinocarboxamide)-imidazole (R04591, EC 6.3.2.6). Catalysed by phosphoribosylaminoimidazole-succinocarboxamide synthase: SSU12_0027.
9) 1-(5'-Phosphoribosyl)-5-amino-4-(N-succinocarboxamide)-imidazole <=> 1-(5'-Phosphoribosyl)-5-amino-4-imidazolecarboxamide. 1-(5'-Phosphoribosyl)-5-amino-4-(N-succinocarboxamide)-imidazole <=> Fumarate + 1-(5'-Phosphoribosyl)-5-amino-4-imidazolecarboxamide (R04559, EC 4.3.2.2). Catalysed by adenylosuccinate lyase: SSU12_0038.
10) 1-(5'-Phosphoribosyl)-5-amino-4-imidazolecarboxamide => 1-(5'-Phosphoribosyl)-5-formamido-4-imidazolecarboxamide. 10-Formyltetrahydrofolate + 1-(5'-Phosphoribosyl)-5-amino-4-imidazolecarboxamide <=> Tetrahydrofolate + 1-(5'-Phosphoribosyl)-5-formamido-4-imidazolecarboxamide (R04560, EC 2.1.2.3). Catalysed by phosphoribosylaminoimidazolecarboxamide formyltransferase / IMP cyclohydrolase: purH (SSU12_0032).
11) 1-(5'-Phosphoribosyl)-5-formamido-4-imidazolecarboxamide <=> IMP. IMP + H2O <=> 1-(5'-Phosphoribosyl)-5-formamido-4-imidazolecarboxamide (R01127, EC 3.5.4.10). Catalysed by phosphoribosylaminoimidazolecarboxamide formyltransferase / IMP cyclohydrolase: purH.

## Guanine ribonucleotide biosynthesis, IMP => GDP,GTP (module M00050, complete in this genome)
1) IMP => Xanthosine 5'-phosphate. IMP + NAD+ + H2O <=> Xanthosine 5'-phosphate + NADH + H+ (R01130, EC 1.1.1.205). Catalysed by IMP dehydrogenase: SSU12_2097.
2) Xanthosine 5'-phosphate => GMP. ATP + Xanthosine 5'-phosphate + Ammonia <=> AMP + Diphosphate + GMP (R01230, EC 6.3.5.2). Catalysed by GMP synthase (glutamine-hydrolysing): guaA (SSU12_0816). Alternatively: ATP + Xanthosine 5'-phosphate + L-Glutamine + H2O <=> AMP + Diphosphate + GMP + L-Glutamate (R01231, EC 6.3.5.2). Catalysed by GMP synthase (glutamine-hydrolysing): guaA.
3) GMP <=> GDP. ATP + GMP <=> ADP + GDP (R00332, EC 2.7.4.8). Catalysed by guanylate kinase: gmk (SSU12_0386).
4) GDP <=> GTP. ATP + GDP <=> ADP + GTP (R00330, EC 2.7.4.6). Catalysed by nucleoside-diphosphate kinase: ndk (SSU12_0782).

## Adenine ribonucleotide biosynthesis, IMP => ADP,ATP (module M00049, complete in this genome)
1) IMP => N6-(1,2-Dicarboxyethyl)-AMP. GTP + IMP + L-Aspartate <=> GDP + Orthophosphate + N6-(1,2-Dicarboxyethyl)-AMP (R01135, EC 6.3.4.4). Catalysed by adenylosuccinate synthase: SSU12_1902.
2) N6-(1,2-Dicarboxyethyl)-AMP => AMP. N6-(1,2-Dicarboxyethyl)-AMP <=> Fumarate + AMP (R01083, EC 4.3.2.2). Catalysed by adenylosuccinate lyase: SSU12_0038.
3) AMP <=> ADP. ATP + AMP <=> 2 ADP (R00127, EC 2.7.4.3). Catalysed by adenylate kinase: adk (SSU12_0093).
4) ADP <=> ATP. ATP + NDP <=> ADP + Nucleoside triphosphate (R00331, EC 2.7.4.6). Catalysed by nucleoside-diphosphate kinase: ndk.

## Deoxyribonucleotide biosynthesis, ADP/GDP/CDP/UDP => dATP/dGTP/dCTP/dUTP (module M00053, complete in this genome)
1) ADP => dADP. dADP + Thioredoxin disulfide + H2O <=> Thioredoxin + ADP (R02017, EC 1.17.4.1). Catalysed by ribonucleoside-diphosphate reductase alpha chain: SSU12_1110; ribonucleoside-diphosphate reductase beta chain: nrdF (SSU12_1112).
2) dADP <=> dATP. ATP + dADP <=> ADP + dATP (R01137, EC 2.7.4.6). Catalysed by nucleoside-diphosphate kinase: ndk.
3) New starting compound: GDP => dGDP. dGDP + Thioredoxin disulfide + H2O <=> GDP + Thioredoxin (R02019, EC 1.17.4.1). Catalysed by ribonucleoside-diphosphate reductase alpha chain: SSU12_1110; ribonucleoside-diphosphate reductase beta chain: nrdF.
4) dGDP <=> dGTP. ATP + dGDP <=> ADP + dGTP (R01857, EC 2.7.4.6). Catalysed by nucleoside-diphosphate kinase: ndk.
5) New starting compound: CDP => dCDP. dCDP + Thioredoxin disulfide + H2O <=> Thioredoxin + CDP (R02024, EC 1.17.4.1). Catalysed by ribonucleoside-diphosphate reductase alpha chain: SSU12_1110; ribonucleoside-diphosphate reductase beta chain: nrdF.
6) dCDP => dCTP. ATP + dCDP <=> ADP + dCTP (R02326, EC 2.7.4.6). Catalysed by nucleoside-diphosphate kinase: ndk.
7) New starting compound: UDP => dUDP. dUDP + Thioredoxin disulfide + H2O <=> Thioredoxin + UDP (R02018, EC 1.17.4.1). Catalysed by ribonucleoside-diphosphate reductase alpha chain: SSU12_1110; ribonucleoside-diphosphate reductase beta chain: nrdF.
8) dUDP => dUTP. ATP + dUDP <=> ADP + dUTP (R02331, EC 2.7.4.6). Catalysed by nucleoside-diphosphate kinase: ndk.

## Adenine ribonucleotide degradation, AMP => Urate (module M00958, partly present)
1) AMP => IMP. Reaction R00181. No gene is listed for this step.
2) IMP => Inosine. IMP + H2O <=> Inosine + Orthophosphate (R01126, EC 3.1.3.5). Catalysed by 5'-nucleotidase: SSU12_1485; 2',3'-cyclic-nucleotide 2'-phosphodiesterase / 3'-nucleotidase / 5'-nucleotidase: sntC (SSU12_0927); 5'-nucleotidase / UDP-sugar diphosphatase: SSU12_2038.
3) From the substrate of step 1: AMP => Adenosine. AMP + H2O <=> Adenosine + Orthophosphate (R00183, EC 3.1.3.5). Catalysed by 5'-nucleotidase: SSU12_1485; 2',3'-cyclic-nucleotide 2'-phosphodiesterase / 3'-nucleotidase / 5'-nucleotidase: sntC; 5'-nucleotidase / UDP-sugar diphosphatase: SSU12_2038.
4) Adenosine => Inosine. Adenosine + H2O <=> Inosine + Ammonia (R01560, EC 3.5.4.4). Catalysed by adenosine deaminase: SSU12_0497.
5) Inosine <=> Hypoxanthine. Inosine + Orthophosphate <=> Hypoxanthine + alpha-D-Ribose 1-phosphate (R01863, EC 2.4.2.1). Catalysed by purine-nucleoside phosphorylase: SSU12_1334; purine-nucleoside phosphorylase: deoD (SSU12_1333).
6) Hypoxanthine => Xanthine. Reaction R01768 or R01769. No gene is listed for this step.
7) Xanthine => Urate. Reaction R02103 or R02107. No gene is listed for this step.

## Guanine ribonucleotide degradation, GMP => Urate (module M00959, partly present)
1) GMP => Guanosine. GMP + H2O <=> Guanosine + Orthophosphate (R01227, EC 3.1.3.5). Catalysed by 5'-nucleotidase: SSU12_1485; 2',3'-cyclic-nucleotide 2'-phosphodiesterase / 3'-nucleotidase / 5'-nucleotidase: sntC; 5'-nucleotidase / UDP-sugar diphosphatase: SSU12_2038.
2) Guanosine <=> Guanine. Guanosine + Orthophosphate <=> Guanine + alpha-D-Ribose 1-phosphate (R02147, EC 2.4.2.1). Catalysed by purine-nucleoside phosphorylase: SSU12_1334; purine-nucleoside phosphorylase: deoD.
3) Guanine => Xanthine. Reaction R01676. No gene is listed for this step.
4) Xanthine => Urate. Reaction R02103 or R02107. No gene is listed for this step.

## Further reactions
- D-Ribose 5-phosphate => 5-Phospho-alpha-D-ribose 1-diphosphate. ATP + D-Ribose 5-phosphate <=> AMP + 5-Phospho-alpha-D-ribose 1-diphosphate (R01049, EC 2.7.6.1). Catalysed by ribose-phosphate pyrophosphokinase: SSU12_0982, SSU12_0022.
- 1-(5'-Phosphoribosyl)-5-amino-4-imidazolecarboxamide <=> 5-Amino-4-imidazolecarboxyamide. 1-(5'-Phosphoribosyl)-5-amino-4-imidazolecarboxamide + Diphosphate <=> 5-Amino-4-imidazolecarboxyamide + 5-Phospho-alpha-D-ribose 1-diphosphate (R04378, EC 2.4.2.7). Catalysed by adenine phosphoribosyltransferase: SSU12_1204.
- Hypoxanthine => IMP. IMP + Diphosphate <=> Hypoxanthine + 5-Phospho-alpha-D-ribose 1-diphosphate (R01132, EC 2.4.2.8). Catalysed by hypoxanthine phosphoribosyltransferase: SSU12_0014.
- Adenine <=> Deoxyadenosine. Deoxyadenosine + Orthophosphate <=> Adenine + 2-Deoxy-D-ribose 1-phosphate (R02557, EC 2.4.2.1). Catalysed by purine-nucleoside phosphorylase: SSU12_1334; purine-nucleoside phosphorylase: deoD.
- dAMP <=> dADP. ATP + dAMP <=> ADP + dADP (R01547, EC 2.7.4.3). Catalysed by adenylate kinase: adk.
- dAMP <=> Deoxyadenosine. dAMP + H2O <=> Deoxyadenosine + Orthophosphate (R02088, EC 3.1.3.5). Catalysed by 5'-nucleotidase: SSU12_1485; 2',3'-cyclic-nucleotide 2'-phosphodiesterase / 3'-nucleotidase / 5'-nucleotidase: sntC; 5'-nucleotidase / UDP-sugar diphosphatase: SSU12_2038.
- Deoxyadenosine => Deoxyinosine. Deoxyadenosine + H2O <=> Deoxyinosine + Ammonia (R02556, EC 3.5.4.4). Catalysed by adenosine deaminase: SSU12_0497.
- Deoxyinosine <=> Hypoxanthine. Deoxyinosine + Orthophosphate <=> Hypoxanthine + 2-Deoxy-D-ribose 1-phosphate (R02748, EC 2.4.2.1). Catalysed by purine-nucleoside phosphorylase: SSU12_1334; purine-nucleoside phosphorylase: deoD.
- AMP <=> Adenine. AMP + Diphosphate <=> Adenine + 5-Phospho-alpha-D-ribose 1-diphosphate (R00190, EC 2.4.2.7). Catalysed by adenine phosphoribosyltransferase: SSU12_1204.
- Adenosine <=> Adenine. Adenosine + Orthophosphate <=> Adenine + alpha-D-Ribose 1-phosphate (R01561, EC 2.4.2.1). Catalysed by purine-nucleoside phosphorylase: SSU12_1334; purine-nucleoside phosphorylase: deoD.
- Xanthine => Xanthosine 5'-phosphate. Xanthosine 5'-phosphate + Diphosphate <=> Xanthine + 5-Phospho-alpha-D-ribose 1-diphosphate (R02142, EC 2.4.2.8). Catalysed by hypoxanthine phosphoribosyltransferase: SSU12_0014.
- Xanthosine 5'-phosphate => Xanthosine. Xanthosine 5'-phosphate + H2O <=> Xanthosine + Orthophosphate (R02719, EC 3.1.3.5). Catalysed by 5'-nucleotidase: SSU12_1485; 2',3'-cyclic-nucleotide 2'-phosphodiesterase / 3'-nucleotidase / 5'-nucleotidase: sntC; 5'-nucleotidase / UDP-sugar diphosphatase: SSU12_2038.
- Xanthosine <=> Xanthine. Xanthosine + Orthophosphate <=> Xanthine + alpha-D-Ribose 1-phosphate (R02297, EC 2.4.2.1). Catalysed by purine-nucleoside phosphorylase: SSU12_1334; purine-nucleoside phosphorylase: deoD.
- Carbamoyl phosphate => HCO3- + Ammonia. ATP + Ammonia + HCO3- <=> ADP + Carbamoyl phosphate + H2O (R00150, EC 2.7.2.2). Catalysed by carbamate kinase: SSU12_0583.
- ATP => dATP. ATP + Formate <=> dATP + CO2 + H2O (R11634, EC 1.1.98.6). Catalysed by ribonucleoside-triphosphate reductase (formate): nrdD (SSU12_2040).
- GMP => IMP. IMP + Ammonia + NADP+ <=> GMP + NADPH + H+ (R01134, EC 1.7.1.7). Catalysed by GMP reductase: SSU12_0759.
- Guanine => GMP. GMP + Diphosphate <=> Guanine + 5-Phospho-alpha-D-ribose 1-diphosphate (R01229, EC 2.4.2.8). Catalysed by hypoxanthine phosphoribosyltransferase: SSU12_0014.
- dGTP => dGMP. dGTP + H2O <=> dGMP + Diphosphate (R01855, EC 3.6.1.-). Catalysed by XTP/dITP diphosphohydrolase: SSU12_1652.
- dGMP <=> Deoxyguanosine. dGMP + H2O <=> Deoxyguanosine + Orthophosphate (R01968, EC 3.1.3.5). Catalysed by 5'-nucleotidase: SSU12_1485; 2',3'-cyclic-nucleotide 2'-phosphodiesterase / 3'-nucleotidase / 5'-nucleotidase: sntC; 5'-nucleotidase / UDP-sugar diphosphatase: SSU12_2038.
- dGMP <=> dGDP. ATP + dGMP <=> ADP + dGDP (R02090, EC 2.7.4.8). Catalysed by guanylate kinase: gmk.
- N6-Succino-2-amino-2'-deoxyadenylate => dZMP. N6-Succino-2-amino-2'-deoxyadenylate <=> dZMP + Fumarate (R12851, EC 4.3.2.2). Catalysed by adenylosuccinate lyase: SSU12_0038.
- dZMP => dZDP. dZMP + ATP <=> dZDP + ADP (R12852, EC 2.7.4.8). Catalysed by guanylate kinase: gmk.
- dZDP => dZTP. dZDP + ATP <=> dZTP + ADP (R12853, EC 2.7.4.6). Catalysed by nucleoside-diphosphate kinase: ndk.
- Deoxyguanosine <=> Guanine. Deoxyguanosine + Orthophosphate <=> Guanine + 2-Deoxy-D-ribose 1-phosphate (R01969, EC 2.4.2.1). Catalysed by purine-nucleoside phosphorylase: SSU12_1334; purine-nucleoside phosphorylase: deoD.
- dGTP => Deoxyguanosine. dGTP + H2O <=> Deoxyguanosine + Triphosphate (R01856, EC 3.1.5.1). Catalysed by dGTPase: SSU12_0334.
- GTP => Guanosine 3'-diphosphate 5'-triphosphate. ATP + GTP <=> AMP + Guanosine 3'-diphosphate 5'-triphosphate (R00429, EC 2.7.6.5). Catalysed by GTP diphosphokinase / guanosine-3',5'-bis(diphosphate) 3'-diphosphatase: SSU12_2026; GTP pyrophosphokinase: SSU12_0980.
- Guanosine 3',5'-bis(diphosphate) <=> GDP. Guanosine 3',5'-bis(diphosphate) + H2O <=> GDP + Diphosphate (R00336, EC 3.1.7.2). Catalysed by GTP diphosphokinase / guanosine-3',5'-bis(diphosphate) 3'-diphosphatase: SSU12_2026.
- GTP => dGTP. GTP + Formate <=> dGTP + CO2 + H2O (R11633, EC 1.1.98.6). Catalysed by ribonucleoside-triphosphate reductase (formate): nrdD.
- IDP <=> ITP. ATP + IDP <=> ADP + ITP (R00722, EC 2.7.4.6). Catalysed by nucleoside-diphosphate kinase: ndk.
- ITP => IMP. ITP + H2O <=> IMP + Diphosphate (R00720, EC 3.6.1.66). Catalysed by XTP/dITP diphosphohydrolase: SSU12_1652.
- ADP-ribose => D-Ribose 5-phosphate. ADP-ribose + H2O <=> AMP + D-Ribose 5-phosphate (R01054, EC 3.6.1.13, 3.6.1.-). Catalysed by ADP-ribose diphosphatase: SSU12_1528.
- alpha-D-Ribose 1-phosphate <=> D-Ribose 5-phosphate (R01057, EC 5.4.2.2, 5.4.2.7). Catalysed by phosphoglucomutase: SSU12_0641; phosphopentomutase: SSU12_1336.
- XTP => Xanthosine 5'-phosphate. XTP + H2O <=> Xanthosine 5'-phosphate + Diphosphate (R02720, EC 3.6.1.66). Catalysed by XTP/dITP diphosphohydrolase: SSU12_1652.
- dIDP <=> dITP. ATP + dIDP <=> ADP + dITP (R03530, EC 2.7.4.6). Catalysed by nucleoside-diphosphate kinase: ndk.
- dITP => 2'-Deoxyinosine 5'-phosphate. dITP + H2O <=> 2'-Deoxyinosine 5'-phosphate + Diphosphate (R03531, EC 3.6.1.66). Catalysed by XTP/dITP diphosphohydrolase: SSU12_1652.
- 2',3'-Cyclic AMP => 3'-AMP. 2',3'-Cyclic AMP + H2O <=> 3'-AMP (R03537, EC 3.1.4.16). Catalysed by 2',3'-cyclic-nucleotide 2'-phosphodiesterase / 3'-nucleotidase: cpdB (SSU12_2027); 2',3'-cyclic-nucleotide 2'-phosphodiesterase / 3'-nucleotidase / 5'-nucleotidase: sntC.
- 3'-AMP => Adenosine. 3'-AMP + H2O <=> Adenosine + Orthophosphate (R01562, EC 3.1.3.6). Catalysed by 2',3'-cyclic-nucleotide 2'-phosphodiesterase / 3'-nucleotidase: cpdB; 2',3'-cyclic-nucleotide 2'-phosphodiesterase / 3'-nucleotidase / 5'-nucleotidase: sntC.
- 2',3'-Cyclic GMP => Guanosine 3'-phosphate. 2',3'-Cyclic GMP + H2O <=> Guanosine 3'-phosphate (R05135, EC 3.1.4.16). Catalysed by 2',3'-cyclic-nucleotide 2'-phosphodiesterase / 3'-nucleotidase: cpdB; 2',3'-cyclic-nucleotide 2'-phosphodiesterase / 3'-nucleotidase / 5'-nucleotidase: sntC.
- Guanosine 3'-phosphate => Guanosine. Guanosine 3'-phosphate + H2O <=> Guanosine + Orthophosphate (R02148, EC 3.1.3.6). Catalysed by 2',3'-cyclic-nucleotide 2'-phosphodiesterase / 3'-nucleotidase: cpdB; 2',3'-cyclic-nucleotide 2'-phosphodiesterase / 3'-nucleotidase / 5'-nucleotidase: sntC.

## Modules complete in this genome
- De novo purine biosynthesis, PRPP + glutamine => IMP (M00048)
- Adenine ribonucleotide biosynthesis, IMP => ADP,ATP (M00049)
- Guanine ribonucleotide biosynthesis, IMP => GDP,GTP (M00050)
- Deoxyribonucleotide biosynthesis, ADP/GDP/CDP/UDP => dATP/dGTP/dCTP/dUTP (M00053)
- PRPP biosynthesis, ribose-5P => PRPP (M00005)
